Path2Models BMID000000141247: Chlorocyclohexane and chlorobenzene degradation
Organism: Cupriavidus necator (strain ATCC 17699 / H16 / DSM 428 / Stanier 337)
28 reactions and 37 genes.
The model assigns no subsystems; reactions are grouped by the KEGG pathway of their KEGG reaction, so a group may be only a fragment of its pathway. Arrows are two-way because the pipeline did not curate directions.

1. 4-carboxymethylenebut-2-en-4-olide lactonohydrolase (MNXR60298_i), EC 3.1.1.45
   H2O + trans-dienelactone <=> H(+) + maleylacetate  (intracellular)
   Genes: H16_A2215 or H16_A2739 or H16_A3488 or H16_B0175 or MetaCyc_GJUJ_5179_MONOMER

2. Benzene-1,2,4-triol:oxygen 1,2-oxidoreductase (decyclizing) (MNXR7543_i), EC 1.13.11.37
   2 H(+) + maleylacetate <=> dioxygen + benzene-1,2,4-triol  (intracellular)
   Genes: H16_B0968

3. R06851 (MNXR16938_i), EC 1.14.13.-
   H2O + NADP(+) + benzene-1,2,4-triol <=> H(+) + hydroquinone + dioxygen + NADPH  (intracellular)
   Genes: H16_A1145 or H16_B0495 or H16_B1480 or H16_B2135

4. catechol:oxygen 1,2-oxidoreductase (MNXR16933_i), EC 1.13.11.1
   2 H(+) + 2-chloro-cis,cis-muconate(2-) <=> 3-chlorocatechol + dioxygen  (intracellular)
   Genes: H16_A0633 or H16_A1964 or MetaCyc_GJUJ_4674_MONOMER

5. catechol:oxygen 1,2-oxidoreductase (MNXR60295_i), EC 1.13.11.1
   H(+) + 2,3,5-trichloro-cis,cis-muconate(2-) <=> dioxygen + 3,4,6-trichlorocatechol  (intracellular)
   Genes: H16_A0633 or H16_A1964

6. benzene,NADH:oxygene 1,2-oxidoreductase (MNXR7517_i), EC 1.14.12.3
   H(+) + NADH(2-) + benzene + dioxygen <=> cis-1,2-dihydrobenzene-1,2-diol + NAD(+)  (intracellular)
   Genes: H16_A1630 or H16_A1631 or H16_B0802 or H16_B0803 or H16_B1518

7. 3-oxoadipate:NAD(P)+ oxidoreductase (MNXR60300_i), EC 1.3.1.32
   H(+) + Cl(-) + 2-chloro-3-oxoadipate + 2 NAD(+) <=> 2 H(+) + 2 NADH(2-) + 2,5-dichloro-4-oxohex-2-enedioate(2-)  (intracellular)
   Genes: H16_A1786 or H16_B0970

8. 4-carboxymethylenebut-2-en-4-olide lactonohydrolase (MNXR60296_i), EC 3.1.1.45
   H2O + 2,5-dichloro-trans-dienelactone <=> H(+) + 2,5-dichloro-4-oxohex-2-enedioate(2-)  (intracellular)
   Genes: H16_A2215 or H16_A2739 or H16_A3488 or H16_B0175

9. R05355 (MNXR13296_i), EC 1.3.1.32
   Cl(-) + maleylacetate + NAD(+) <=> NADH(2-) + 2-chloromaleylacetate  (intracellular)
   Genes: H16_A1786 or H16_B0970 or MetaCyc_GJUJ_4676_MONOMER

10. R05511 (MNXR16163_i), EC 3.1.1.45
   H2O + cis-2-chloro-4-carboxylatomethylenebut-2-en-1,4-olide <=> H(+) + 2-chloromaleylacetate  (intracellular)
   Genes: H16_A2215 or H16_A2739 or H16_A3488 or H16_B0175

11. R05448 (MNXR59850_i), EC 1.14.13.-
   H2O + 2,6-dichloro-p-hydroquinone + NAD(+) <=> H(+) + NADH(2-) + dioxygen + 2,6-dichlorophenol  (intracellular)
   Genes: H16_A1145 or H16_B0495 or H16_B1480 or H16_B2135

12. R09132 (MNXR61042_i), EC 1.3.1.-
   H(+) + H(+) + NADH(2-) + tetrachlorocatechol <=> (1R,2S)-3,4,5,6-tetrachlorocyclohexa-3,5-diene-1,2-diol + NAD(+)  (intracellular)
   Genes: H16_B0731 or H16_B0734

13. R09133 (MNXR61043_i), EC 1.3.1.-
   H(+) + H(+) + NADPH + tetrachlorocatechol <=> NADP(+) + (1R,2S)-3,4,5,6-tetrachlorocyclohexa-3,5-diene-1,2-diol  (intracellular)
   Genes: H16_B0731 or H16_B0734

14. 2,4-dichloro-3-oxoadipate:NADP+ oxidoreductase (MNXR18621_i), EC 1.3.1.32
   H(+) + Cl(-) + 2 NADP(+) + 2,4-Dichloro-3-oxoadipate <=> 2 H(+) + 2 NADPH + 2,3,5-trichloromaleylacetic acid  (intracellular)
   Genes: H16_A1786 or H16_B0970

15. 2,4-dichloro-3-oxoadipate:NAD+ oxidoreductase (MNXR18620_i), EC 1.3.1.32
   H(+) + Cl(-) + 2 NAD(+) + 2,4-Dichloro-3-oxoadipate <=> 2 H(+) + 2 NADH(2-) + 2,3,5-trichloromaleylacetic acid  (intracellular)
   Genes: H16_A1786 or H16_B0970

16. 2,3,5-trichlorodienelactone lactonohydrolase (MNXR61046_i), EC 3.1.1.45
   H2O + 2,3,5-Trichlorodienelactone <=> H(+) + 2,3,5-trichloromaleylacetic acid  (intracellular)
   Genes: H16_A2215 or H16_A2739 or H16_A3488 or H16_B0175

17. phenol hydroxylase (MNXR61323_i), EC 1.14.13.-
   H2O + phenol + NAD(+) <=> H(+) + NADH(2-) + benzene + dioxygen  (intracellular)
   Genes: H16_B0539 or H16_B0540 or H16_B0541 or H16_B0542 or H16_B0543 or H16_B0544

18. phenol hydroxylase (MNXR11626_i), EC 1.14.13.-, 1.14.13.29, 1.14.13.7
   H(+) + NADH(2-) + phenol + dioxygen <=> catechol + H2O + NAD(+)  (intracellular)
   Genes: H16_B0539 or H16_B0540 or H16_B0541 or H16_B0542 or H16_B0543 or H16_B0544

19. R05449 (MNXR59851_i), EC 1.14.13.-
   H2O + 2,6-dichloro-p-hydroquinone + Cl(-) + 2 NAD(+) <=> H(+) + 2 NADH(2-) + dioxygen + 2,4,6-trichlorophenol  (intracellular)
   Genes: H16_A1145 or H16_B0495 or H16_B1480 or H16_B2135

20. R05446 (MNXR16113_i), EC 1.14.13.-
   H2O + Cl(-) + 5-chlorohydroxyquinol + 2 NAD(+) <=> H(+) + 2 NADH(2-) + 2,5-dichloro-p-quinol + dioxygen  (intracellular)
   Genes: H16_A1630 or H16_B0802

21. R05406 (MNXR41879_i), EC 1.13.11.2
   H(+) + 5-Chloro-2-hydroxymuconic semialdehyde <=> 4-chlorocatechol + dioxygen  (intracellular)
   Genes: H16_B0546

22. R04258 (MNXR15616_i), EC 1.13.11.1
   2 H(+) + 3-chloro-cis,cis-muconate(2-) <=> 4-chlorocatechol + dioxygen  (intracellular)
   Genes: H16_A0633 or H16_A1964

23. tetrachlorocatechol:oxygen 1,2-oxidoreductase (MNXR61044_i), EC 1.13.11.1
   H(+) + tetrachloro-cis,cis-muconate(2-) <=> dioxygen + tetrachlorocatechol  (intracellular)
   Genes: H16_A0633 or H16_A1964

24. 4-Carboxymethylenebut-2-en-4-olide lactonohydrolase (MNXR10798_i), EC 3.1.1.45
   H2O + 4-carboxylatomethylenebut-2-en-4-olide <=> H(+) + maleylacetate  (intracellular)
   Genes: H16_A2215 or H16_A2739 or H16_A3488 or H16_B0175 or MetaCyc_GJUJ_5179_MONOMER

25. R05390 (MNXR16060_i), EC 5.5.1.1
   H(+) + 3-chloro-cis,cis-muconate(2-) <=> CO(2) + Cl(-) + protoanemonin  (intracellular)
   Genes: H16_A1966 or H16_B0536 or PHG394 or PHG405

26. Protoanemonin lactonohydrolase (MNXR41907_i), EC 3.1.1.45
   H2O + protoanemonin <=> H(+) + cis-Acetylacrylate  (intracellular)
   Genes: H16_A2215 or H16_A2739 or H16_A3488 or H16_B0175

27. Chloroacetic acid halidohydrolase (MNXR9912_i), EC 3.8.1.10, 3.8.1.2, 3.8.1.3, 3.8.1.9
   H(+) + glycolate + Cl(-) <=> chloroacetate + H2O  (intracellular)
   Genes: H16_A0197 or H16_A2218

28. 2-Chloro-2,5-dihydro-5-oxofuran-2-acetate lyase (decyclizing) (MNXR6760_i), EC 5.5.1.7
   H(+) + 3-chloro-cis,cis-muconate(2-) <=> (2-chloro-5-oxo-2,5-dihydro-2-furyl)acetate  (intracellular)
   Genes: MetaCyc_GJUJ_1935_MONOMER